Glycolysis / Gluconeogenesis in Flavobacterium columnare ATCC 49512
Subsystem of KBase model GCF_000240075.2, a genome-scale metabolic model of Flavobacterium columnare ATCC 49512. It holds 15 reactions and 17 genes.
The model file names no subsystems; reactions are grouped by the subsystem or pathway that their identifiers have in BiGG, VMH, KEGG or MetaCyc, so a group may be only a fragment of its pathway.

1. ATP:oxaloacetate carboxy-lyase (transphosphorylating;phosphoenolpyruvate-forming) (rxn00247_c0), EC 4.1.1.49
   ATP + Oxaloacetate → ADP + CO2 + Phosphoenolpyruvate  (cytosol)
   Genes: FCOL_RS09350

2. ATP:pyruvate 2-O-phosphotransferase (rxn00148_c0), EC 2.7.1.40
   ATP + Pyruvate ⇌ ADP + Phosphoenolpyruvate + H+  (cytosol)
   Genes: FCOL_RS13635

3. 2-phospho-D-glycerate hydro-lyase (phosphoenolpyruvate-forming) (rxn00459_c0), EC 4.2.1.11
   2-Phospho-D-glycerate ⇌ H2O + Phosphoenolpyruvate  (cytosol)
   Genes: FCOL_RS11270

4. D-Glyceraldehyde-3-phosphate:NAD+ oxidoreductase(phosphorylating) (rxn00781_c0), EC 1.2.1.12, 1.2.1.59
   NAD + Phosphate + Glyceraldehyde3-phosphate ⇌ NADH + H+ + 1,3-Bisphospho-D-glycerate  (cytosol)
   Genes: FCOL_RS06840 and FCOL_RS04875 and FCOL_RS01125

5. ATP:3-phospho-D-glycerate 1-phosphotransferase (rxn01100_c0), EC 2.7.2.3
   ATP + 3-Phosphoglycerate ⇌ ADP + 1,3-Bisphospho-D-glycerate  (cytosol)
   Genes: FCOL_RS09155

6. Acetaldehyde:NAD+ oxidoreductase (rxn00506_c0), EC 1.2.1.3, 1.2.1.5
   H2O + NAD + Acetaldehyde → NADH + Acetate + 2 H+  (cytosol)
   Genes: FCOL_RS01470

7. Acetate:CoA ligase (AMP-forming) (rxn00175_c0), EC 6.2.1.1
   ATP + CoA + Acetate ⇌ PPi + AMP + Acetyl-CoA + H+  (cytosol)
   Genes: FCOL_RS02245

8. acetyl-CoA:enzyme N6-(dihydrolipoyl)lysine S-acetyltransferase (rxn01871_c0), EC 2.3.1.12
   Acetyl-CoA + Dihydrolipoamide ⇌ CoA + S-Acetyldihydrolipoamide  (cytosol)
   Genes: FCOL_RS11205

9. 2-(alpha-Hydroxyethyl)thiamine diphosphate:lipoamide (rxn02342_c0), EC 1.2.4.1
   Lipoamide + 2-Hydroxyethyl-ThPP ⇌ TPP + S-Acetyldihydrolipoamide  (cytosol)
   Genes: FCOL_RS11210 and FCOL_RS04240

10. pyruvate:thiamin diphosphate acetaldehydetransferase (decarboxylating) (rxn00011_c0), EC 1.2.4.1, 2.2.1.6, 4.1.1.1
   Pyruvate + TPP + H+ → CO2 + 2-Hydroxyethyl-ThPP  (cytosol)
   Genes: FCOL_RS11210 and FCOL_RS04240

11. D-glyceraldehyde-3-phosphate aldose-ketose-isomerase (rxn00747_c0), EC 5.3.1.1
   Glyceraldehyde3-phosphate ⇌ Glycerone-phosphate  (cytosol)
   Genes: FCOL_RS07705

12. 2-Phospho-D-glycerate 2,3-phosphomutase (rxn01106_c0), EC 5.4.2.1, 5.4.2.11, 5.4.2.12
   2-Phospho-D-glycerate ⇌ 3-Phosphoglycerate  (cytosol)
   Genes: FCOL_RS03435

13. alpha-D-Glucose 1-phosphate 1,6-phosphomutase (rxn00704_c0), EC 5.4.2.2, 5.4.2.5
   Glucose-1-phosphate ⇌ D-glucose-6-phosphate  (cytosol)
   Genes: FCOL_RS05080

14. alpha-D-Glucose 6-phosphate ketol-isomerase (rxn01977_c0), EC 5.1.3.15, 5.3.1.9
   D-glucose-6-phosphate ⇌ beta-D-Glucose 6-phosphate  (cytosol)
   Genes: FCOL_RS13600 and FCOL_RS10275

15. beta-D-Glucose 6-phosphate ketol-isomerase (rxn02380_c0), EC 5.3.1.9
   beta-D-Glucose 6-phosphate ⇌ D-fructose-6-phosphate  (cytosol)
   Genes: FCOL_RS13600 and FCOL_RS10275

Genes: FCOL_RS09350, FCOL_RS11210, FCOL_RS04240, FCOL_RS13635, FCOL_RS06840, FCOL_RS04875, FCOL_RS01125, FCOL_RS01470, FCOL_RS13600, FCOL_RS10275, FCOL_RS07705, FCOL_RS11205, FCOL_RS09155, FCOL_RS03435, FCOL_RS11270, FCOL_RS02245, FCOL_RS05080